NAD Metabolism in an organism or community that the file does not name
Subsystem of SRR9205642.asm1 (Gibbons-Lab/2021_microbiome_course_data), a genome-scale metabolic model of an organism or community that the file does not name. It holds 6 reactions and 7 genes.
The model file names no subsystems; reactions are grouped by the subsystem or pathway that their identifiers have in BiGG, VMH, KEGG or MetaCyc, so a group may be only a fragment of its pathway.

1. Deamino-NAD+ nucleotidohydrolase, EC 3.6.1.22, 3.6.1.9
   Deamino-NAD+ + H2O => AMP + 2 H+ + Nicotinate D-ribonucleotide  (cytosol)
   Genes: k141_37_613 or k141_5_23

2. 5'-nucleotidase, EC 3.1.3.-, 3.1.3.5
   H2O + Nicotinate D-ribonucleotide => Nicotinate D-ribonucleoside + Phosphate  (cytosol)
   Genes: k141_17_289 or k141_17_482 or k141_37_3

3. Nicotinate-mononucleotide adenylyltransferase, EC 6.3.5.1
   ATP + Deamino-NAD+ + L-Glutamine + H2O => AMP + L-Glutamate + H+ + NAD+ + Diphosphate  (cytosol)
   Genes: k141_44_353

4. Nicotinamide ribonucleotide phosphohydrolase, EC 3.1.3.-, 3.1.3.5
   H2O + NMN => Phosphate + N Ribosylnicotinamide  (cytosol)
   Genes: k141_17_289 or k141_17_482 or k141_37_3

5. Purine nucleoside phosphorylase, EC 2.4.2.1
   Phosphate + N Ribosylnicotinamide <=> H+ + Nicotinamide + Alpha-D-Ribose 1-phosphate  (cytosol)
   Genes: k141_51_4

6. Nucleotide phosphatase, EC 2.4.2.1
   H+ + Nicotinate + Alpha-D-Ribose 1-phosphate => Nicotinate D-ribonucleoside + Phosphate  (cytosol)
   Genes: k141_51_4